AGORA2 Salmonella enterica subsp enterica serovar Enteritidis str CDC 2010K 1795: Fructose and mannose metabolism
Organism: Salmonella enterica subsp enterica serovar Enteritidis str CDC 2010K 1795
19 reactions and 20 genes.

1. D-Fructose 1-Phosphate D-Glyceraldehyde-3-Phosphate-Lyase, EC 4.1.2.13
   D-Fructose 1-phosphate ⇌ Dihydroxyacetone phosphate + D-Glyceraldehyde  (cytosol)
   Genes: SEEE1795_RS34995

2. L-fuculose 1-phosphate aldolase, EC 4.1.2.17
   L-Fuculose 1-phosphate ⇌ Dihydroxyacetone phosphate + (S)-lactaldehyde  (cytosol)
   Genes: SEEE1795_RS34520

3. Rhamnulose-1-phosphate aldolase, EC 4.1.2.19
   L-Rhamnulose 1-phosphate ⇌ Dihydroxyacetone phosphate + (S)-lactaldehyde  (cytosol)
   Genes: SEEE1795_RS42825

4. L-fucose isomerase, EC 5.3.1.25
   L-fucose ⇌ L-fuculose  (cytosol)
   Genes: SEEE1795_RS34530

5. L-fuculokinase, EC 2.7.1.51
   ATP + L-fuculose → ADP + L-Fuculose 1-phosphate + H+  (cytosol)
   Genes: SEEE1795_RS34535

6. Hexokinase (D-Mannose:ATP), EC 2.7.1.1, 2.7.1.7
   ATP + D-Mannose → ADP + H+ + D-Mannose 6-phosphate  (cytosol)

7. Mannose-6-Phosphate Isomerase, EC 5.3.1.8
   D-Mannose 6-phosphate ⇌ D-Fructose 6-phosphate  (cytosol)
   Genes: SEEE1795_RS42695 or SEEE1795_RS32600 or SEEE1795_RS39950 or SEEE1795_RS32490

8. mannitol-1-phosphate 5-dehydrogenase, EC 1.1.1.17
   D-Mannitol 1-phosphate + NAD+ ⇌ D-Fructose 6-phosphate + H+ + NADH  (cytosol)
   Genes: SEEE1795_RS33145

9. sorbitol-6-phosphate dehydrogenase, EC 1.1.1.140
   NAD+ + D-Sorbitol 6-phosphate ⇌ D-Fructose 6-phosphate + H+ + NADH  (cytosol)
   Genes: SEEE1795_RS33815

10. Phosphomannomutase, EC 5.4.2.8
   D-Mannose 1-phosphate ⇌ D-Mannose 6-phosphate  (cytosol)
   Genes: SEEE1795_RS32595 or SEEE1795_RS32485

11. Mannose-1-Phosphate Guanylyltransferase (GDP), EC 2.7.7.22
   GDP + H+ + D-Mannose 1-phosphate → GDP-alpha-D-mannose(2-) + phosphate  (cytosol)
   Genes: SEEE1795_RS32490 or SEEE1795_RS32600

12. GDP-D-Mannose Dehydratase, EC 4.2.1.47
   GDP-alpha-D-mannose(2-) → GDP-4-dehydro-6-deoxy-alpha-D-mannose(2-) + H2O  (cytosol)
   Genes: SEEE1795_RS32620

13. GDP-L-Fucose Synthase, EC 1.1.1.271
   GDP-4-dehydro-6-deoxy-alpha-D-mannose(2-) + H+ + NADPH → GDP-L-fucose(2-) + NADP+  (cytosol)
   Genes: SEEE1795_RS32615

14. Alpha-galactosidase (EC 3.2.1.22)
   H2O + mannotriose (beta-1,4) ⇌ D-Galactose + Melibiose  (cytosol)
   Genes: SEEE1795_RS38040

15. L-rhamnose isomerase, EC 5.3.1.14
   L-Rhamnose ⇌ L-Rhamnulose  (cytosol)
   Genes: SEEE1795_RS42820

16. rhamnulokinase, EC 2.7.1.5
   ATP + L-Rhamnulose → ADP + H+ + L-Rhamnulose 1-phosphate  (cytosol)
   Genes: SEEE1795_RS42815

17. D-Sorbitol Dehydrogenase (D-Fructose Producing), EC 1.1.1.14, 1.1.1.15
   NAD+ + D-glucitol → D-Fructose + H+ + NADH  (cytosol)

18. Hexokinase (D-Fructose:ATP), EC 2.7.1.1, 2.7.1.4
   ATP + D-Fructose → ADP + D-Fructose 6-phosphate + H+  (cytosol)
   Genes: SEEE1795_RS42715

19. xylose isomerase, EC 5.3.1.5
   D-glucose ⇌ D-Fructose  (cytosol)
   Genes: SEEE1795_RS33020